A KEGG organism pathway
Organism: Paraburkholderia sp. PGU19 (Prokaryotes > Bacteria > Betaproteobacteria > Burkholderiales)
Projected from a reference pathway through KEGG orthologs, so not all of it need apply to this organism.
Only part of this genome's gene assignments is listed here.

Genes
* rplK (PPGU19_032300): large subunit ribosomal protein L11 [K02867]
* rplN (PPGU19_032080): large subunit ribosomal protein L14 [K02874]
* rplP (PPGU19_032110): large subunit ribosomal protein L16 [K02878]
* rplR (PPGU19_032020): 50S ribosomal protein L18 [K02881]
* rplX (PPGU19_032070): large subunit ribosomal protein L24 [K02895]
* rpmB (PPGU19_007190): large subunit ribosomal protein L28 [K02902]
* rplC (PPGU19_032180): large subunit ribosomal protein L3 [K02906]
* rpmE2 (PPGU19_018980): large subunit ribosomal protein L31 [K02909]
* rpmG (PPGU19_007180): large subunit ribosomal protein L33 [K02913]
* rplI (PPGU19_019330): large subunit ribosomal protein L9 [K02939]
* rpsA (PPGU19_008990): small subunit ribosomal protein S1 [K02945]
* rpsL (PPGU19_032230): small subunit ribosomal protein S12 [K02950]
* rpsS (PPGU19_032140): small subunit ribosomal protein S19 [K02965]
* rpsB (PPGU19_014570): small subunit ribosomal protein S2 [K02967]
* rpsF (PPGU19_019360): small subunit ribosomal protein S6 [K02990]
* rpsG (PPGU19_032220): small subunit ribosomal protein S7 [K02992]
* rpsH (PPGU19_032040): small subunit ribosomal protein S8 [K02994]
* rpsI (PPGU19_029370): small subunit ribosomal protein S9 [K02996]

Name of this pathway: Ribosome - Paraburkholderia sp. PGU19
KEGG pathway papg03010
Class: Genetic Information Processing > Translation
